Pathway: Selenocompound metabolism - Alteromonas sp. 76-1
KEGG pathway alte00450
Organism: Alteromonas sp. 76-1 (Prokaryotes > Bacteria > other Gammaproteobacteria > Alteromonas)
Genes are placed on KEGG's reference pathway by orthology. The organism may not use every step.
Only part of this genome's gene assignments is listed here.
Class: Metabolism > Metabolism of other amino acids

Reactions
Selenate => Adenylyl selenate. ATP + Selenate <=> Diphosphate + Adenylyl selenate (R04929, EC 2.7.7.4). Catalysed by sulfate adenylyltransferase subunit 1: ALT761_01216.
L-Selenocystathionine => Selenohomocysteine. L-Selenocystathionine + H2O <=> Selenohomocysteine + Ammonia + Pyruvate (R04941, EC 4.4.1.13). Catalysed by cysteine-S-conjugate beta-lyase: ALT761_01949.
Selenohomocysteine => L-Selenomethionine. Selenohomocysteine + 5-Methyltetrahydropteroyltri-L-glutamate <=> L-Selenomethionine + Tetrahydropteroyltri-L-glutamate (R09365, EC 2.1.1.14). Catalysed by 5-methyltetrahydropteroyltriglutamate--homocysteine methyltransferase: ALT761_01774.
L-Selenomethionine => Selenomethionyl-tRNA(Met). ATP + L-Selenomethionine + tRNA(Met) <=> AMP + Diphosphate + Selenomethionyl-tRNA(Met) (R04773, EC 6.1.1.10). Catalysed by methionyl-tRNA synthetase: ALT761_02582.
